coumarins biosynthesis (engineered) in an organism or community that the file does not name
Subsystem of B_fragilis_NCTC9343 (cumbof/muODE), a genome-scale metabolic model of an organism or community that the file does not name. It holds 11 reactions and 4 genes.

1. L-phenylalanine ammonia-lyase (trans-cinnamate-forming), EC 4.3.1.23, 4.3.1.25
   L-Phenylalanine -> NH3 + (E)-Cinnamate  (cytosol)
   Genes: NC_003228_3_3893

2. trans-Cinnamate:CoA ligase (AMP-forming), EC 6.2.1.12
   ATP + CoA + (E)-Cinnamate -> H+ + AMP + PPi + Cinnamoyl-CoA  (cytosol)
   Genes: NC_003228_3_4218

3. L-tyrosine ammonia-lyase (trans-p-hydroxycinnamate-forming), EC 4.3.1.23, 4.3.1.25
   L-Tyrosine -> NH3 + 4-Coumarate  (cytosol)
   Genes: NC_003228_3_3893

4. 4-Coumarate:CoA ligase (AMP-forming), EC 6.2.1.12
   ATP + CoA + 4-Coumarate -> H+ + AMP + PPi + 4-Coumaroyl-CoA  (cytosol)
   Genes: NC_003228_3_4218

5. 3,4-Dihydroxy-L-phenylalanine ammonia-lyase, EC 4.3.1.23, 4.3.1.25
   L-Dopa -> NH3 + Caffeate  (cytosol)
   Genes: NC_003228_3_3893

6. Caffeate:CoA ligase (AMP-forming), EC 6.2.1.12
   ATP + CoA + Caffeate -> H+ + AMP + PPi + Caffeoyl-CoA  (cytosol)
   Genes: NC_003228_3_4218

7. S-Adenosyl-L-methionine:caffeoyl-CoA 3-O-methyltransferase, EC 2.1.1.104
   S-Adenosyl-L-methionine + Caffeoyl-CoA <-> H+ + S-Adenosyl-homocysteine + Feruloyl-CoA  (cytosol)
   Genes: NC_003228_3_4205

8. S-adenosyl-L-methionine:caffeoyl-CoA 3-O-methyltransferase, EC 2.1.1.104
   S-Adenosyl-L-methionine + 5-Hydroxyferuloyl-CoA <-> 2 H+ + S-Adenosyl-homocysteine + Sinapoyl-CoA  (cytosol)
   Genes: NC_003228_3_4205

9. Ferulate:CoA ligase (AMP-forming), EC 6.2.1.34
   ATP + CoA + Ferulate -> H+ + AMP + PPi + Feruloyl-CoA  (cytosol)
   Genes: NC_003228_3_4193 or NC_003228_3_4218

10. Sinapate:CoA ligase (AMP-forming), EC 6.2.1.12
   ATP + CoA + Sinapate -> H+ + AMP + PPi + Sinapoyl-CoA  (cytosol)
   Genes: NC_003228_3_4218

11. 4-coumarate:CoA ligase (AMP-forming), EC 6.2.1.12
   ATP + CoA + 5-Hydroxyferulate -> AMP + PPi + 5-Hydroxyferuloyl-CoA  (cytosol)
   Genes: NC_003228_3_4218